Butanoate metabolism in Acinetobacter baumannii AB TG2026
Subsystem of AGORA2 Acinetobacter baumannii AB TG2026, a genome-scale metabolic model of Acinetobacter baumannii AB TG2026, version 2.01. It holds 12 reactions and 24 genes.

1. Acetyl-CoA:acetoacetyl-CoA transferase, reversible, EC 2.8.3.8
   Acetoacetyl-CoA + Acetate ⇌ Acetoacetate + Acetyl-CoA  (cytosol)
   Genes: B774_RS0111925 and unknown gene

2. acetoin dehydrogenase complex, EC 2.3.1.190
   (R)-Acetoin + CoA + NAD+ ⇌ Acetaldehyde + Acetyl-CoA + H+ + NADH  (cytosol)
   Genes: B774_RS0111755 and B774_RS0111770 and B774_RS0111760 and B774_RS0111765

3. Acetyl-CoA:butyrate-CoA transferase, reversible, EC 2.8.3.8
   Acetate + Butanoyl-CoA ⇌ Acetyl-CoA + Butyrate  (cytosol)
   Genes: B774_RS0111925 and unknown gene

4. acyl-CoA dehydrogenase (hexanoyl-CoA), EC 1.3.8.1
   H+ + trans-Hex-2-enoyl-CoA + NADH ⇌ Hexanoyl-CoA (n-C6:0CoA) + NAD+  (cytosol)
   Genes: B774_RS0114645 or B774_RS0116020 or B774_RS0105380 or B774_RS0107600 or B774_RS0109980 or B774_RS0100140

5. R R butanediol dehydrogenase, EC 1.1.1.4
   R R 2 3 Butanediol + NAD+ ⇌ (R)-Acetoin + H+ + NADH  (cytosol)
   Genes: B774_RS0111780

6. Hydroxymethylglutaryl-CoA lyase, EC 4.1.3.4
   Hydroxymethylglutaryl-CoA → Acetoacetate + Acetyl-CoA  (cytosol)
   Genes: B774_RS0117335

7. malate decarboxylating oxidoreductase (decarboxylating), EC 1.1.1.83
   D-Malate + NAD+ → CO2 + NADH + Pyruvate  (cytosol)
   Genes: B774_RS0110070 and B774_RS0110070

8. acetoacetyl-CoA reductase reversible
   Acetoacetyl-CoA + H+ + NADPH → (S)-3-hydroxybutanoyl-CoA(4-) + NADP+  (cytosol)
   Genes: B774_RS0117405

9. (S)-3-Hydroxybutanoyl-coa[c] 3-epimerase, EC 5.1.2.3
   (S)-3-hydroxybutanoyl-CoA(4-) ⇌ (R)-3-hydroxybutanoyl-CoA(4-)  (cytosol)
   Genes: B774_RS0113700 or B774_RS0116685

10. (S,S)-Butane-2,3-diol:NAD+ oxidoreductase, EC 1.1.1.76
   (S,S)-2,3-Butanediol + NAD+ ⇌ (S)-Acetoin + H+ + NADH  (cytosol)
   Genes: B774_RS0111780 or B774_RS0111775

11. acyl-CoA dehydrogenase (butanoyl-CoA), EC 1.3.8.1
   crotonoyl-CoA(4-) + H+ + NADH ⇌ Butanoyl-CoA + NAD+  (cytosol)
   Genes: (B774_RS0114645 or B774_RS0116020 or B774_RS0105380 or B774_RS0107600 or B774_RS0109980 or B774_RS0100140) or (B774_RS0108380 or B774_RS0117450 or B774_RS0117390 or B774_RS0114310 or B774_RS0101395)

12. acyl-CoA dehydrogenase (butanoyl-CoA)
   Butanoyl-CoA + FAD → crotonoyl-CoA(4-) + FADH2  (cytosol)
   Genes: B774_RS0117315

Genes: B774_RS0113700, B774_RS0116685, B774_RS0111925, B774_RS0114645, B774_RS0116020, B774_RS0105380, B774_RS0107600, B774_RS0109980, B774_RS0100140, B774_RS0108380, B774_RS0117450, B774_RS0117390, B774_RS0114310, B774_RS0101395, B774_RS0117315, B774_RS0111755, B774_RS0111770, B774_RS0111760, B774_RS0111765, B774_RS0111780, B774_RS0117335, B774_RS0110070, B774_RS0117405, B774_RS0111775